# Cardiolipin Biosynthesis CL(a-13:0/i-15:0/i-22:0/i-16:0)[rac] (SMP0399814)

Organism: Homo sapiens
Category: Metabolite Pathway / Metabolic

## Description
Cardiolipin (CL) is an important component of the inner mitochondrial membrane where it constitutes about 20% of the total lipid composition. It is essential for the optimal function of numerous enzymes that are involved in mitochondrial energy metabolism (Wikipedia). Cardiolipin biosynthesis occurs mainly in the mitochondria, but there also exists an alternative synthesis route for CDP-diacylglycerol that takes place in the endoplasmic reticulum. This second route may supplement this pathway. All membrane-localized enzymes are coloured dark green in the image. First, dihydroxyacetone phosphate (or glycerone phosphate) from glycolysis is used by the cytosolic enzyme glycerol-3-phosphate dehydrogenase [NAD(+)] to synthesize sn-glycerol 3-phosphate. Second, the mitochondrial outer membrane enzyme glycerol-3-phosphate acyltransferase esterifies an acyl-group to the sn-1 position of sn-glycerol 3-phosphate to form 1-acyl-sn-glycerol 3-phosphate (lysophosphatidic acid or LPA). Third, the enzyme 1-acyl-sn-glycerol-3-phosphate acyltransferase converts LPA into phosphatidic acid (PA or 1,2-diacyl-sn-glycerol 3-phosphate) by esterifying an acyl-group to the sn-2 position of the glycerol backbone. PA is then transferred to the inner mitochondrial membrane to continue cardiolipin synthesis. Fourth, magnesium-dependent phosphatidate cytidylyltransferase catalyzes the conversion of PA into CDP-diacylglycerol. Fifth, CDP-diacylglycerol--glycerol-3-phosphate 3-phosphatidyltransferase synthesizes phosphatidylglycerophosphate (PGP). Sixth, phosphatidylglycerophosphatase and protein-tyrosine phosphatase dephosphorylates PGP to form phosphatidylglycerol (PG). Last, cardiolipin synthase catalyzes the synthesis of cardiolipin by transferring a phosphatidyl group from a second CDP-diacylglycerol to PG. It requires a divalent metal cation cofactor.

## Reactions among these elements
1. Dihydroxyacetone phosphate + NADH => Glycerol 3-phosphate + NAD; enzyme: Glycerol-3-phosphate dehydrogenase [NAD(+)], cytoplasmic (GPD1)
2. Anteisotridecanoyl-CoA + Glycerol 3-phosphate => Coenzyme A + LysoPA(a-13:0/0:0); enzyme: Glycerol-3-phosphate acyltransferase (GPAM)
3. LysoPA(a-13:0/0:0) + Isopentadecanoyl-CoA => PA(a-13:0/i-15:0) + Coenzyme A; enzyme: 1-Acyl-sn-glycerol-3-phosphate acyltransferase epsilon (AGPAT5)
4. Cytidine triphosphate + PA(a-13:0/i-15:0) => Pyrophosphate + CDP-DG(a-13:0/i-15:0); enzyme: Phosphatidate cytidylyltransferase 2 (CDS2)
5. CDP-DG(a-13:0/i-15:0) + Glycerol 3-phosphate => PGP(a-13:0/i-15:0) + Cytidine monophosphate; enzyme: CDP-diacylglycerol--glycerol-3-phosphate 3-phosphatidyltransferase, mitochondrial (PGS1)

## Proteins
Glycerol-3-phosphate dehydrogenase [NAD(+)], cytoplasmic (GPD1, P21695); 1-Acyl-sn-glycerol-3-phosphate acyltransferase epsilon (AGPAT5, Q9NUQ2); Phosphatidate cytidylyltransferase 2 (CDS2, O95674); CDP-diacylglycerol--glycerol-3-phosphate 3-phosphatidyltransferase, mitochondrial (PGS1, Q32NB8); Phosphatidylglycerophosphatase and protein-tyrosine phosphatase 1 (PTPMT1, Q8WUK0); Cardiolipin synthase (CRLS1, Q9UJA2); Glycerol-3-phosphate acyltransferase

## Genes in the diagram
GPAM

## Metabolites
Anteisotridecanoyl-CoA; CDP-DG(a-13:0/i-15:0); CDP-DG(i-22:0/i-16:0); Coenzyme A; Cytidine monophosphate; Cytidine triphosphate; Dihydroxyacetone phosphate; Glycerol 3-phosphate; Hydrogen Ion; Isopentadecanoyl-CoA; LysoPA(a-13:0/0:0); NAD; NADH; PA(a-13:0/i-15:0); PG(16:0/16:0); PGP(a-13:0/i-15:0); Phosphate; Pyrophosphate; Water

## References
PMID 16678169, PMID 21173190, PMID 22409430, PMID 16460752, PMID 24549054, PMID 7772607, PMID 14702039, PMID 17974005